Citrate cycle (TCA cycle) in Staphylococcus haemolyticus
Subsystem of 1283.980 (emmamglass/Bacterial_Pathogens_GENRE_Database), a genome-scale metabolic model of Staphylococcus haemolyticus. It holds 13 reactions and 20 genes.
The model file names no subsystems; reactions are grouped by the subsystem or pathway that their identifiers have in BiGG, VMH, KEGG or MetaCyc, so a group may be only a fragment of its pathway.
The model names genes by KEGG entries, such as shh:ShL2_00348. These are probably homologs, not this organism's own genes.

reaction | equation | compartment | EC | gene rule | PMID
(S)-Malate:(acceptor) oxidoreductase | L-Malate + A <=> Oxaloacetate + AH2 | cytosol | 1.1.5.4 | shh:ShL2_00348 or shh:ShL2_00592 | -
Citrate Synthase | H2O + Acetyl-CoA + Oxaloacetate => Citrate + CoA + H+ | cytosol | 2.3.3.1, 2.3.3.16, 2.3.3.3 | sha:SH1230 | -
Aconitate Hydratase | Citrate <=> H2O + cis-Aconitate | cytosol | 4.2.1.3, 4.2.1.4 | sha:SH1558 | -
Aconitate Hydratase, Cytoplasmic, Putative / Citrate Hydro-Lyase/Aconitase, Putative | cis-Aconitate + H2O <=> Isocitrate | cytosol | 4.2.1.3 | sha:SH1558 | -
Isocitrate:Nadp+ Oxidoreductase | Isocitrate + NADP <=> NADPH + H+ + Oxalosuccinate | cytosol | 1.1.1.42 | sha:SH1231 | -
IDH (ambiguous) | Oxalosuccinate + H+ => CO2 + 2-Oxoglutarate | cytosol | 1.1.1.42, 4.1.1.- | sha:SH1231 | -
2-Oxoglutarate Dehydrogenase E1 Component, Putative / Oxoglutarate Decarboxylase, Putative / Alpha-Ketoglutaric Dehydrogenase, Putative | 2-Oxoglutarate + TPP + H+ => 3-Carboxy-1-hydroxypropyl-ThPP + CO2 | cytosol | 1.2.4.2 | sha:SH1492 | -
2-oxoglutarate dehydrogenase E1 component, putative / oxoglutarate decarboxylase, putative / alpha-ketoglutaric dehydrogenase, putative | 3-Carboxy-1-hydroxypropyl-ThPP + Enzyme N6-(lipoyl)lysine <=> TPP + S-Succinyldihydrolipoamide-E | cytosol | 1.2.4.2 | sha:SH1492 | -
2-oxoacid dehydrogenase family protein | Succinyl-CoA + Dihydrolipoamide-E <=> S-Succinyldihydrolipoamide-E + CoA | cytosol | 2.3.1.61 | sha:SH1493 | -
Complex_II | Succinate + Q <=> QH2 + Fumarate | cytosol | 1.3.5.1 | crn:CAR_c23730 or sha:SH1813 or ccoh:SAMEA4530647_1322 or sha:SH1814 or sha:SH1812 or tkr:C7K43_11015 or rox:BV494_22190 or gap:GAPWK_1458 | -
Fumarate Hydratase | L-Malate <=> H2O + Fumarate | cytosol | 4.2.1.2 | sha:SH1111 or ccv:CCV52592_0433 | -
Succinate Thiokinase | ATP + CoA + Succinate <=> ADP + Phosphate + Succinyl-CoA | cytosol | 6.2.1.5 | sha:SH1667 or sha:SH1668 | -
Pyruvic Carboxylase | ATP + Pyruvate + H2CO3 => ADP + Phosphate + Oxaloacetate + H+ | cytosol | 6.4.1.1 | sha:SH1838 | -

Genes: shh:ShL2_00348, shh:ShL2_00592, sha:SH1493, crn:CAR_c23730, sha:SH1813, ccoh:SAMEA4530647_1322, sha:SH1814, sha:SH1812, tkr:C7K43_11015, rox:BV494_22190, gap:GAPWK_1458, sha:SH1111, ccv:CCV52592_0433, sha:SH1231, sha:SH1667, sha:SH1668, sha:SH1838, sha:SH1230, sha:SH1492, sha:SH1558